# Microbial metabolism in diverse environments - Edwardsiella tarda (part 1 of 2)
KEGG pathway etd01120
Organism: Edwardsiella tarda (Prokaryotes > Bacteria > Enterobacteria > Edwardsiella)
Genes are placed on KEGG's reference pathway by orthology. The organism may not use every step.
Class: Pathway map

Pentose phosphate pathway (Pentose phosphate cycle) (module M00004, complete in this genome)
(1) beta-D-Glucose 6-phosphate <=> D-Glucono-1,5-lactone 6-phosphate. beta-D-Glucose 6-phosphate + NADP+ <=> D-Glucono-1,5-lactone 6-phosphate + NADPH + H+ (R02736, EC 1.1.1.363, 1.1.1.49). Catalysed by glucose-6-phosphate 1-dehydrogenase: ETAF_1344. Alternatively: beta-D-Glucose 6-phosphate + NAD+ <=> D-Glucono-1,5-lactone 6-phosphate + NADH + H+ (R10907, EC 1.1.1.363). Catalysed by glucose-6-phosphate 1-dehydrogenase: ETAF_1344.
(2) D-Glucono-1,5-lactone 6-phosphate <=> 6-Phospho-D-gluconate. D-Glucono-1,5-lactone 6-phosphate + H2O <=> 6-Phospho-D-gluconate (R02035, EC 3.1.1.31). Catalysed by 6-phosphogluconolactonase: ETAF_1345.
(3) 6-Phospho-D-gluconate <=> D-Ribulose 5-phosphate. 6-Phospho-D-gluconate + NADP+ <=> D-Ribulose 5-phosphate + CO2 + NADPH + H+ (R01528, EC 1.1.1.44). Catalysed by 6-phosphogluconate dehydrogenase: ETAF_1126. Alternatively: 6-Phospho-D-gluconate + NAD+ <=> D-Ribulose 5-phosphate + CO2 + NADH + H+ (R10221, EC 1.1.1.343). Catalysed by 6-phosphogluconate dehydrogenase: ETAF_1126.
(4) D-Ribulose 5-phosphate <=> D-Xylulose 5-phosphate (R01529, EC 5.1.3.1). Catalysed by ribulose-phosphate 3-epimerase: ETAF_2947.
(5) From the product of step 3: D-Ribulose 5-phosphate <=> D-Ribose 5-phosphate. D-Ribose 5-phosphate <=> D-Ribulose 5-phosphate (R01056, EC 5.3.1.6). Catalysed by ribose 5-phosphate isomerase A: ETAF_2680.
(6) D-Ribose 5-phosphate + D-Xylulose 5-phosphate <=> Sedoheptulose 7-phosphate + D-Glyceraldehyde 3-phosphate. Sedoheptulose 7-phosphate + D-Glyceraldehyde 3-phosphate <=> D-Ribose 5-phosphate + D-Xylulose 5-phosphate (R01641, EC 2.2.1.1). Catalysed by transketolase: ETAF_1157, ETAF_1158, ETAF_2688.
(7) Sedoheptulose 7-phosphate + D-Glyceraldehyde 3-phosphate <=> D-Erythrose 4-phosphate + D-Fructose 6-phosphate (R08575, EC 2.2.1.2). Catalysed by transaldolase: ETAF_0518.
(8) D-Erythrose 4-phosphate + D-Xylulose 5-phosphate <=> D-Fructose 6-phosphate + D-Glyceraldehyde 3-phosphate. D-Fructose 6-phosphate + D-Glyceraldehyde 3-phosphate <=> D-Erythrose 4-phosphate + D-Xylulose 5-phosphate (R01067, EC 2.2.1.1). Catalysed by transketolase: ETAF_1157, ETAF_1158, ETAF_2688.
(9) D-Fructose 6-phosphate <=> alpha-D-Glucose 6-phosphate. alpha-D-Glucose 6-phosphate <=> D-Fructose 6-phosphate (R13199, EC 5.3.1.9). Catalysed by glucose-6-phosphate isomerase: ETAF_0175.
(10) alpha-D-Glucose 6-phosphate <=> beta-D-Glucose 6-phosphate (R02739, EC 5.1.3.15, 5.3.1.9). Catalysed by glucose-6-phosphate 1-epimerase: yeaD (ETAF_1376); glucose-6-phosphate isomerase: ETAF_0175.

Ascorbate degradation, ascorbate => D-xylulose-5P (module M00550, complete in this genome)
(1) Ascorbate <=> L-Ascorbate 6-phosphate. Protein N(pi)-phospho-L-histidine + Ascorbate <=> Protein histidine + L-Ascorbate 6-phosphate (R07671, EC 2.7.1.194). Catalysed by ascorbate PTS system EIIA or EIIAB component: ETAF_2754, ptxA (ETAF_2982); ascorbate PTS system EIIB component: ETAF_2755, sgaB (ETAF_2981); ascorbate PTS system EIIC component: ETAF_2756, sgaT (ETAF_2980).
(2) L-Ascorbate 6-phosphate <=> 3-Dehydro-L-gulonate 6-phosphate. L-Ascorbate 6-phosphate + H2O <=> 3-Dehydro-L-gulonate 6-phosphate (R07677, EC 3.1.1.-). Catalysed by L-ascorbate 6-phosphate lactonase: ETAF_2979.
(3) 3-Dehydro-L-gulonate 6-phosphate <=> L-Xylulose 5-phosphate. 3-Dehydro-L-gulonate 6-phosphate + H+ <=> L-Xylulose 5-phosphate + CO2 (R07125, EC 4.1.1.85). Catalysed by 3-dehydro-L-gulonate-6-phosphate decarboxylase: ETAF_2983.
(4) L-Xylulose 5-phosphate <=> L-Ribulose 5-phosphate. L-Ribulose 5-phosphate <=> L-Xylulose 5-phosphate (R03244, EC 5.1.3.22). Catalysed by L-ribulose-5-phosphate 3-epimerase: ETAF_2984.
(5) L-Ribulose 5-phosphate <=> D-Xylulose 5-phosphate (R05850, EC 5.1.3.4). Catalysed by L-ribulose-5-phosphate 4-epimerase: ETAF_2985.

Galacturonate degradation, bacteria, galacturonate => pyruvate + glyceraldehyde-3P (module M00631, complete in this genome)
(1) D-Galacturonate <=> D-Tagaturonate (R01983, EC 5.3.1.12). Catalysed by glucuronate isomerase: ETAF_0389.
(2) D-Tagaturonate <=> D-Altronate. D-Altronate + NAD+ <=> D-Tagaturonate + NADH + H+ (R02555, EC 1.1.1.58). Catalysed by tagaturonate reductase: ETAF_0390.
(3) D-Altronate <=> 2-Dehydro-3-deoxy-D-gluconate. D-Altronate <=> 2-Dehydro-3-deoxy-D-gluconate + H2O (R01540, EC 4.2.1.7). Catalysed by altronate hydrolase: ETAF_0391.
(4) 2-Dehydro-3-deoxy-D-gluconate <=> 2-Dehydro-3-deoxy-6-phospho-D-gluconate. ATP + 2-Dehydro-3-deoxy-D-gluconate <=> ADP + 2-Dehydro-3-deoxy-6-phospho-D-gluconate (R01541, EC 2.7.1.45). Catalysed by 2-dehydro-3-deoxygluconokinase: ETAF_3060.
(5) 2-Dehydro-3-deoxy-6-phospho-D-gluconate <=> Pyruvate + D-Glyceraldehyde 3-phosphate. 2-Dehydro-3-deoxy-6-phospho-D-gluconate <=> D-Glyceraldehyde 3-phosphate + Pyruvate (R05605, EC 4.1.2.14). Catalysed by 2-dehydro-3-deoxyphosphogluconate aldolase / (4S)-4-hydroxy-2-oxoglutarate aldolase: ETAF_1347.

Phosphate acetyltransferase-acetate kinase pathway, acetyl-CoA => acetate (module M00579, complete in this genome)
(1) Acetyl-CoA <=> Acetyl phosphate. Acetyl-CoA + Orthophosphate <=> CoA + Acetyl phosphate (R00230, EC 2.3.1.8). Catalysed by phosphate acetyltransferase: ETAF_2169.
(2) Acetyl phosphate <=> Acetate. ATP + Acetate <=> ADP + Acetyl phosphate (R00315, EC 2.7.2.1). Catalysed by acetate kinase: ETAF_2168.

CAM (Crassulacean acid metabolism), dark (module M00168, complete in this genome)
(1) Phosphoenolpyruvate + CO2 <=> Oxaloacetate. Orthophosphate + Oxaloacetate <=> H2O + Phosphoenolpyruvate + CO2 (R00345, EC 4.1.1.31). Catalysed by phosphoenolpyruvate carboxylase: ETAF_3146.
(2) Oxaloacetate <=> (S)-Malate. (S)-Malate + NAD+ <=> Oxaloacetate + NADH + H+ (R00342, EC 1.1.1.37). Catalysed by malate dehydrogenase: ETAF_0341.

Reductive citrate cycle (Arnon-Buchanan cycle) (module M00173, partly present)
(1) Acetyl-CoA <=> Pyruvate. 2 Reduced ferredoxin + Acetyl-CoA + CO2 + 2 H+ <=> 2 Oxidized ferredoxin + Pyruvate + CoA (R01196, EC 1.2.7.1). Catalysed by pyruvate-ferredoxin/flavodoxin oxidoreductase: ETAF_1607, ETAF_2248. Alternatively: Pyruvate + CoA + Oxidized flavodoxin <=> Acetyl-CoA + CO2 + Reduced flavodoxin (R10866, EC 1.2.8.1). Catalysed by pyruvate-ferredoxin/flavodoxin oxidoreductase: ETAF_1607, ETAF_2248.
(2) Pyruvate <=> Phosphoenolpyruvate. ATP + Pyruvate + H2O <=> AMP + Phosphoenolpyruvate + Orthophosphate (R00199, EC 2.7.9.2). Catalysed by pyruvate, water dikinase: ETAF_1617.
(3) Phosphoenolpyruvate <=> Oxaloacetate. Reaction R00345 (ETAF_3146), as in step 1 of module M00168.
(4) Oxaloacetate <=> (S)-Malate. Reaction R00342 (ETAF_0341), as in step 2 of module M00168.
(5) (S)-Malate <=> Fumarate. (S)-Malate <=> Fumarate + H2O (R01082, EC 4.2.1.2). Catalysed by fumarate hydratase, class I: ETAF_1912; fumarate hydratase, class II: ETAF_1545.
(6) Fumarate <=> Succinate. Quinone + Succinate <=> Hydroquinone + Fumarate (R02164, EC 1.3.5.1). Catalysed by succinate dehydrogenase flavoprotein subunit: ETAF_2327; succinate dehydrogenase iron-sulfur subunit: ETAF_2326; succinate dehydrogenase cytochrome b subunit: ETAF_2329; succinate dehydrogenase membrane anchor subunit: ETAF_2328; succinate dehydrogenase flavoprotein subunit: ETAF_0292; succinate dehydrogenase iron-sulfur subunit: ETAF_0291; succinate dehydrogenase subunit C: ETAF_0290; succinate dehydrogenase subunit D: ETAF_0289.
(7) Succinate <=> Succinyl-CoA. ATP + Succinate + CoA <=> ADP + Orthophosphate + Succinyl-CoA (R00405, EC 6.2.1.5). Catalysed by succinyl-CoA synthetase alpha subunit: ETAF_2322; succinyl-CoA synthetase beta subunit: ETAF_2323.
(8) Succinyl-CoA <=> 2-Oxoglutarate. Reaction R01197. No gene is listed for this step.
(9) 2-Oxoglutarate <=> Isocitrate. Isocitrate + NADP+ <=> 2-Oxoglutarate + CO2 + NADPH + H+ (R00267, EC 1.1.1.42). Catalysed by isocitrate dehydrogenase: ETAF_1849.
(10) Isocitrate <=> cis-Aconitate. Isocitrate <=> cis-Aconitate + H2O (R01900, EC 4.2.1.3). Catalysed by aconitate hydratase 2 / 2-methylisocitrate dehydratase: ETAF_0608.
(11) cis-Aconitate <=> Citrate. Citrate <=> cis-Aconitate + H2O (R01325, EC 4.2.1.3). Catalysed by aconitate hydratase 2 / 2-methylisocitrate dehydratase: ETAF_0608.
(12) Citrate <=> (3S)-Citryl-CoA. Reaction R01322. No gene is listed for this step.
(13) (3S)-Citryl-CoA <=> Oxaloacetate + Acetyl-CoA. Reaction R00354. No gene is listed for this step.

Reductive pentose phosphate cycle (Calvin cycle) (module M00165, partly present)
(1) CO2 + D-Ribulose 1,5-bisphosphate <=> 3-Phospho-D-glycerate. Reaction R00024. No gene is listed for this step.
(2) 3-Phospho-D-glycerate <=> 3-Phospho-D-glyceroyl phosphate. ATP + 3-Phospho-D-glycerate <=> ADP + 3-Phospho-D-glyceroyl phosphate (R01512, EC 2.7.2.3). Catalysed by phosphoglycerate kinase: ETAF_2686.
(3) 3-Phospho-D-glyceroyl phosphate <=> D-Glyceraldehyde 3-phosphate. D-Glyceraldehyde 3-phosphate + Orthophosphate + NAD+ <=> 3-Phospho-D-glyceroyl phosphate + NADH + H+ (R01061, EC 1.2.1.12). Catalysed by glyceraldehyde 3-phosphate dehydrogenase (phosphorylating): gapA (ETAF_1377).
(4) D-Glyceraldehyde 3-phosphate <=> Glycerone phosphate (R01015, EC 5.3.1.1). Catalysed by triosephosphate isomerase (TIM): ETAF_3111.
(5) D-Glyceraldehyde 3-phosphate + Glycerone phosphate <=> D-Fructose 1,6-bisphosphate. D-Fructose 1,6-bisphosphate <=> Glycerone phosphate + D-Glyceraldehyde 3-phosphate (R01068, EC 4.1.2.13). Catalysed by fructose-bisphosphate aldolase, class II: ETAF_2685.
(6) D-Fructose 1,6-bisphosphate <=> D-Fructose 6-phosphate. D-Fructose 1,6-bisphosphate + H2O <=> D-Fructose 6-phosphate + Orthophosphate (R00762, EC 3.1.3.11). Catalysed by fructose-1,6-bisphosphatase II: ETAF_3105; fructose-1,6-bisphosphatase I: ETAF_0337.
(7) D-Fructose 6-phosphate + D-Glyceraldehyde 3-phosphate <=> D-Erythrose 4-phosphate + D-Xylulose 5-phosphate. Reaction R01067 (ETAF_1157, ETAF_1158, ETAF_2688), as in step 8 of module M00004.
(8) D-Erythrose 4-phosphate + Glycerone phosphate <=> Sedoheptulose 1,7-bisphosphate. Sedoheptulose 1,7-bisphosphate <=> Glycerone phosphate + D-Erythrose 4-phosphate (R01829, EC 4.1.2.13). Catalysed by fructose-bisphosphate aldolase, class II: ETAF_2685.
(9) From the product of step 7: D-Erythrose 4-phosphate + D-Fructose 6-phosphate <=> Sedoheptulose 7-phosphate + D-Glyceraldehyde 3-phosphate. Reaction R08575 (ETAF_0518), as in step 7 of module M00004.
(10) From the product of step 8: Sedoheptulose 1,7-bisphosphate <=> Sedoheptulose 7-phosphate. Reaction R01845. No gene is listed for this step.
(11) Sedoheptulose 7-phosphate + D-Glyceraldehyde 3-phosphate <=> D-Ribose 5-phosphate + D-Xylulose 5-phosphate. Reaction R01641 (ETAF_1157, ETAF_1158, ETAF_2688), as in step 6 of module M00004.
(12) D-Ribose 5-phosphate <=> D-Ribulose 5-phosphate. Reaction R01056 (ETAF_2680), as in step 5 of module M00004.
(13) From the product of step 11: D-Xylulose 5-phosphate <=> D-Ribulose 5-phosphate. Reaction R01529 (ETAF_2947), as in step 4 of module M00004.
(14) D-Ribulose 5-phosphate <=> D-Ribulose 1,5-bisphosphate. Reaction R01523. No gene is listed for this step.

Dissimilatory nitrate reduction, nitrate => ammonia (module M00530, partly present)
(1) Nitrate => Nitrite. Nitrite + Acceptor + H2O <=> Nitrate + Reduced acceptor (R00798, EC 1.7.99.-). Catalysed by nitrate reductase / nitrite oxidoreductase, alpha subunit: ETAF_0219; nitrate reductase / nitrite oxidoreductase, beta subunit: ETAF_0218; nitrate reductase gamma subunit: ETAF_0216; nitrate reductase (cytochrome): ETAF_1042; nitrate reductase (cytochrome), electron transfer subunit: napB (ETAF_1045). Alternatively: Nitrate + Hydroquinone <=> Nitrite + Quinone + H2O (R09497, EC 1.7.5.1). Catalysed by nitrate reductase / nitrite oxidoreductase, alpha subunit: ETAF_0219; nitrate reductase / nitrite oxidoreductase, beta subunit: ETAF_0218; nitrate reductase gamma subunit: ETAF_0216. Alternatively: 2 Ferrocytochrome + Nitrate <=> 2 Ferricytochrome + Nitrite + H2O (R03071, EC 1.9.6.1). Catalysed by nitrate reductase (cytochrome): ETAF_1042.
(2) Nitrite <=> Ammonia. Ammonia + 2 H2O + 6 Ferricytochrome c <=> Nitrite + 6 Ferrocytochrome c + 6 H+ (R05712, EC 1.7.2.2). Catalysed by nitrite reductase (cytochrome c-552): ETAF_2534.

Further reactions
- Acetyl-CoA <=> Malonyl-CoA. ATP + Acetyl-CoA + HCO3- <=> ADP + Orthophosphate + Malonyl-CoA (R00742, EC 6.4.1.2). Catalysed by acetyl-CoA carboxylase, biotin carboxylase subunit: ETAF_2840; acetyl-CoA carboxylase carboxyl transferase subunit alpha: ETAF_0695; acetyl-CoA carboxylase carboxyl transferase subunit beta: ETAF_2183; acetyl-CoA carboxylase biotin carboxyl carrier protein: ETAF_2839.
- Propenoyl-CoA <=> Propanoyl-CoA. Propanoyl-CoA + NADP+ <=> Propenoyl-CoA + NADPH + H+ (R00919, EC 1.3.1.-). Catalysed by acrylyl-CoA reductase (NADPH): ETAF_2835.
- Acetoacetyl-CoA <=> Acetyl-CoA. 2 Acetyl-CoA <=> CoA + Acetoacetyl-CoA (R00238, EC 2.3.1.9). Catalysed by acetyl-CoA C-acetyltransferase: ETAF_1823, ETAF_1918.
- Acetaldehyde <=> Acetyl-CoA. Acetaldehyde + CoA + NAD+ <=> Acetyl-CoA + NADH + H+ (R00228, EC 1.2.1.10). Catalysed by acetaldehyde dehydrogenase / alcohol dehydrogenase: ETAF_1398.
- Oxaloacetate + Acetyl-CoA <=> Citrate. Citrate + CoA <=> Acetyl-CoA + H2O + Oxaloacetate (R00351, EC 2.3.3.1). Catalysed by citrate synthase: ETAF_2330.
- Isocitrate <=> Oxalosuccinate. Isocitrate + NADP+ <=> Oxalosuccinate + NADPH + H+ (R01899, EC 1.1.1.42). Catalysed by isocitrate dehydrogenase: ETAF_1849.
- Oxalosuccinate <=> 2-Oxoglutarate. Oxalosuccinate <=> 2-Oxoglutarate + CO2 (R00268, EC 1.1.1.42). Catalysed by isocitrate dehydrogenase: ETAF_1849.
- 2-Oxoglutarate <=> L-Glutamate. L-Glutamate + NADP+ + H2O <=> 2-Oxoglutarate + Ammonia + NADPH + H+ (R00248, EC 1.4.1.13, 1.4.1.4). Catalysed by glutamate dehydrogenase (NADP+): ETAF_3039; glutamate synthase (NADPH) large chain: ETAF_0478; glutamate synthase (NADPH) small chain: ETAF_0477.
- 5-Oxopentanoate <=> Glutarate. 5-Oxopentanoate + NAD+ + H2O <=> Glutarate + NADH + H+ (R02401, EC 1.2.1.20). Catalysed by succinate-semialdehyde dehydrogenase / glutarate-semialdehyde dehydrogenase: ETAF_0519.
- L-Lysine <=> D-Lysine (R00460, EC 5.1.1.10). Catalysed by amino-acid racemase: ETAF_1074.
- Glycine <=> L-Serine. 5,10-Methylenetetrahydrofolate + Glycine + H2O <=> Tetrahydrofolate + L-Serine (R00945, EC 2.1.2.1). Catalysed by glycine hydroxymethyltransferase: ETAF_2559.
- Hydroxypyruvate <=> D-Glycerate. D-Glycerate + NAD+ <=> Hydroxypyruvate + NADH + H+ (R01388, EC 1.1.1.81). Catalysed by glyoxylate/hydroxypyruvate reductase: ETAF_1311.
- D-Glycerate <=> 2-Phospho-D-glycerate. D-Glycerate + ATP <=> 2-Phospho-D-glycerate + ADP (R08572, EC 2.7.1.165). Catalysed by glycerate 2-kinase: ETAF_3011.
- 2-Phospho-D-glycerate <=> Phosphoenolpyruvate. 2-Phospho-D-glycerate <=> Phosphoenolpyruvate + H2O (R00658, EC 4.2.1.11). Catalysed by enolase 1/2/3: ETAF_2094, ETAF_2445.
- Acetate <=> Acetyl-CoA. ATP + Acetate + CoA <=> AMP + Diphosphate + Acetyl-CoA (R00235, EC 6.2.1.1). Catalysed by acetyl-CoA synthetase: ETAF_0161.
- CO2 <=> Formate. CO2 + Hydrogen <=> Formate (R12754, EC 1.17.98.5). Catalysed by formate dehydrogenase (hydrogenase) / hydrogen-dependent carbon dioxide reductase: fdhF1 (ETAF_2635), ETAF_3337.
- Formate + Tetrahydrofolate <=> 10-Formyltetrahydrofolate. Tetrahydrofolate + Formate + ATP <=> ADP + Orthophosphate + 10-Formyltetrahydrofolate (R00943, EC 6.3.4.3). Catalysed by formate--tetrahydrofolate ligase: ETAF_1539.
- 10-Formyltetrahydrofolate <=> 5,10-Methenyltetrahydrofolate. 5,10-Methenyltetrahydrofolate + H2O <=> 10-Formyltetrahydrofolate + H+ (R01655, EC 3.5.4.9). Catalysed by methylenetetrahydrofolate dehydrogenase (NADP+) / methenyltetrahydrofolate cyclohydrolase: ETAF_2428.
- 5,10-Methenyltetrahydrofolate <=> 5,10-Methylenetetrahydrofolate. 5,10-Methylenetetrahydrofolate + NADP+ <=> 5,10-Methenyltetrahydrofolate + NADPH (R01220, EC 1.5.1.5). Catalysed by methylenetetrahydrofolate dehydrogenase (NADP+) / methenyltetrahydrofolate cyclohydrolase: ETAF_2428.
- 5,10-Methylenetetrahydrofolate <=> 5-Methyltetrahydrofolate. 5-Methyltetrahydrofolate + NAD+ <=> 5,10-Methylenetetrahydrofolate + NADH + H+ (R07168, EC 1.5.1.54). Catalysed by methylenetetrahydrofolate reductase (NADH): ETAF_3147.
- L-Lysine <=> Cadaverine. L-Lysine <=> Cadaverine + CO2 (R00462, EC 4.1.1.18). Catalysed by lysine decarboxylase: ETAF_0246, ETAF_0700, ETAF_2734.
- (2R)-3-Sulfolactate <=> 3-Sulfopyruvate. (2R)-3-Sulfolactate + NAD+ <=> 3-Sulfopyruvate + NADH + H+ (R07136, EC 1.1.1.37). Catalysed by malate dehydrogenase: ETAF_0341.
- L-Aspartate <=> 4-Phospho-L-aspartate. ATP + L-Aspartate <=> ADP + 4-Phospho-L-aspartate (R00480, EC 2.7.2.4). Catalysed by aspartate kinase: ETAF_0173; bifunctional aspartokinase / homoserine dehydrogenase 1: ETAF_0513; bifunctional aspartokinase / homoserine dehydrogenase 2: ETAF_3091.
- 4-Phospho-L-aspartate <=> L-Aspartate 4-semialdehyde. L-Aspartate 4-semialdehyde + Orthophosphate + NADP+ <=> 4-Phospho-L-aspartate + NADPH + H+ (R02291, EC 1.2.1.11). Catalysed by aspartate-semialdehyde dehydrogenase: ETAF_3031.
- D-Fructose 6-phosphate <=> D-Fructose 1,6-bisphosphate. ATP + D-Fructose 6-phosphate <=> ADP + D-Fructose 1,6-bisphosphate (R00756, EC 2.7.1.11). Catalysed by 6-phosphofructokinase 1: ETAF_3112; 6-phosphofructokinase 2: ETAF_1647.
- 6-Phospho-D-gluconate <=> 2-Dehydro-3-deoxy-6-phospho-D-gluconate. 6-Phospho-D-gluconate <=> 2-Dehydro-3-deoxy-6-phospho-D-gluconate + H2O (R02036, EC 4.2.1.12). Catalysed by phosphogluconate dehydratase: ETAF_1346.
- Oxaloacetate <=> Phosphoenolpyruvate. ATP + Oxaloacetate <=> ADP + Phosphoenolpyruvate + CO2 (R00341, EC 4.1.1.49). Catalysed by phosphoenolpyruvate carboxykinase (ATP): ETAF_2967.
- (S)-Malate <=> Pyruvate + CO2. (S)-Malate + NADP+ <=> Pyruvate + CO2 + NADPH + H+ (R00216, EC 1.1.1.40). Catalysed by malate dehydrogenase (oxaloacetate-decarboxylating)(NADP+): ETAF_1048.
- Sulfite <=> Hydrogen sulfide. Hydrogen sulfide + 3 NADP+ + 3 H2O <=> Sulfite + 3 NADPH + 3 H+ (R00858, EC 1.8.1.2). Catalysed by anaerobic sulfite reductase subunit C: ETAF_1572; anaerobic sulfite reductase subunit A: ETAF_1574; anaerobic sulfite reductase subunit B: ETAF_1573.
- (Z)-But-2-ene-1,2,3-tricarboxylate <=> (2S,3R)-3-Hydroxybutane-1,2,3-tricarboxylate. (2S,3R)-3-Hydroxybutane-1,2,3-tricarboxylate <=> (Z)-But-2-ene-1,2,3-tricarboxylate + H2O (R04425, EC 4.2.1.99). Catalysed by aconitate hydratase 2 / 2-methylisocitrate dehydratase: ETAF_0608.
- Ethylene glycol <=> Glycolaldehyde. Ethylene glycol + NAD+ <=> Glycolaldehyde + NADH + H+ (R01781, EC 1.1.1.77). Catalysed by lactaldehyde reductase: ETAF_0255.
- Glycolate <=> Glyoxylate. Glycolate + NADP+ <=> Glyoxylate + NADPH + H+ (R00465, EC 1.1.1.79). Catalysed by glyoxylate/hydroxypyruvate reductase: ETAF_1311.
- Pyruvate <=> Phosphoenolpyruvate. ATP + Pyruvate <=> ADP + Phosphoenolpyruvate (R00200, EC 2.7.1.40). Catalysed by pyruvate kinase: ETAF_1342, ETAF_1669.
- Pyruvate <=> Acetyl-CoA. Pyruvate + CoA + NAD+ <=> Acetyl-CoA + CO2 + NADH + H+ (R00209, EC 1.2.1.104). Catalysed by pyruvate dehydrogenase E1 component: ETAF_0604; dihydrolipoyl dehydrogenase: ETAF_0606, ETAF_3140; pyruvate dehydrogenase E2 component (dihydrolipoyllysine-residue acetyltransferase): ETAF_0605.
- Pyruvate <=> Acetyl-CoA. Acetyl-CoA + Formate <=> CoA + Pyruvate (R00212, EC 2.3.1.54). Catalysed by formate C-acetyltransferase: ETAF_0837, ETAF_1974.
- Pyruvate + Succinate semialdehyde <=> 2,4-Dihydroxyhept-2-enedioate. Succinate semialdehyde + Pyruvate <=> 2,4-Dihydroxyhept-2-enedioate (R01647, EC 4.1.2.52). Catalysed by 4-hydroxy-2-oxoheptanedioate aldolase: ETAF_1776.
- Succinate semialdehyde <=> Succinate. Succinate semialdehyde + NAD+ + H2O <=> Succinate + NADH + H+ (R00713, EC 1.2.1.16). Catalysed by succinate-semialdehyde dehydrogenase / glutarate-semialdehyde dehydrogenase: ETAF_0519.
